One subsystem of iNaus (maureencarey/paradigm), a genome-scale metabolic model of an organism or community that the file does not name: 3 reactions.
The model file names no subsystems; reactions are grouped by the subsystem or pathway that their identifiers have in BiGG, VMH, KEGG or MetaCyc, so a group may be only a fragment of its pathway.

reaction | equation | compartment | EC | gene rule | PMID
Omega-6 desaturase (18:2(9Z,12Z)/20:5(5Z,8Z,11Z,14Z,17Z)) (PC sn-1) | 2 Ferricytochrome b5 + 2 NADH + O2 + Phosphatidylcholine(18:1(9Z)/20:5(5Z,8Z,11Z,14Z,17Z)) => 2 Ferrocytochrome b5 + 2 H2O + 2 NAD+ + Phosphatidylcholine(18:2(9Z,12Z)/20:5(5Z,8Z,11Z,14Z,17Z)) | cytoplasm | - | - | -
Omega-6 desaturase (18:2(9Z,12Z)/18:1(9Z)) (PC sn-1) | 2 Ferricytochrome b5 + 2 NADH + O2 + Phosphatidylcholine(18:1(9Z)/18:1(9Z)) => 2 Ferrocytochrome b5 + 2 H2O + 2 NAD+ + Phosphatidylcholine(18:2(9Z,12Z)/18:1(9Z)) | cytoplasm | - | - | -
Delta-6 desaturase (20:5(5Z,8Z,11Z,14Z,17Z)/18:3(6Z,9Z,12Z))(PC sn-2) | 2 Ferricytochrome b5 + 2 NADH + O2 + Phosphatidylcholine(20:5(5Z,8Z,11Z,14Z,17Z)/18:2(9Z,12Z)) => 2 Ferrocytochrome b5 + 2 H2O + 2 NAD+ + Phosphatidylcholine(20:5(5Z,8Z,11Z,14Z,17Z)/18:3(6Z,9Z,12Z)) | cytoplasm | - | - | -

Subsystem: Fatty acid biosynthesis: Long chain omega-3 synthesis